A KEGG organism pathway
Organism: Pieris napi (green-veined white) (Eukaryotes > Animals > Insects > Lepidoptera) (part 2 of 2)
The steps and any description are KEGG's general ones. This genome's genes are matched to them by orthology.

Further reactions:
1,2-Diacyl-sn-glycerol <=> Phosphatidate. ATP + 1,2-Diacyl-sn-glycerol <=> ADP + Phosphatidate (R02240, EC 2.7.1.107). Catalysed by diacylglycerol kinase (ATP): 125049479, 125051406, Dgk (125055268), rdgA (125061266).
Links Triacylglycerol and 1,2-Diacyl-sn-glycerol. Triacylglycerol + CoA <=> 1,2-Diacyl-sn-glycerol + Acyl-CoA (R02251, EC 2.3.1.20). Catalysed by diacylglycerol O-acyltransferase 1: mdy (125056398).
Phosphatidylcholine <=> (9Z,12Z,15Z)-Octadecatrienoic acid. Phosphatidylcholine + H2O <=> 1-Acyl-sn-glycero-3-phosphocholine + (9Z,12Z,15Z)-Octadecatrienoic acid (R07859, EC 3.1.1.4). Catalysed by secretory phospholipase A2: GXIVsPLA2 (125060869); phospholipase B1, membrane-associated: 125063191; calcium-independent phospholipase A2: iPLA2-VIA (125057135).
Phosphatidylethanolamine <=> 1,2-Diacyl-sn-glycerol. Phosphatidylethanolamine + H2O <=> 1,2-Diacyl-sn-glycerol + Ethanolamine phosphate (R02052, EC 3.1.4.62). Catalysed by sphingomyelin synthase / ceramide phosphoethanolamine synthase / phosphatidylethanolamine phospholipase C: 125058062; ceramide phosphoethanolamine synthase / phosphatidylethanolamine phospholipase C: 125055781.
Phosphatidylethanolamine <=> 1,2-Diacyl-sn-glycerol. CDP-ethanolamine + 1,2-Diacyl-sn-glycerol <=> CMP + Phosphatidylethanolamine (R02057, EC 2.7.8.1). Catalysed by ethanolaminephosphotransferase: 125050660, 125052198, 125059729; choline/ethanolamine phosphotransferase: bbc (125058063).
ADP <=> ATP. ATP + NDP <=> ADP + Nucleoside triphosphate (R00331, EC 2.7.4.6). Catalysed by nucleoside-diphosphate kinase: 125053116, nmdyn-D7 (125053937), awd (125055766), 125060832.
L-Ornithine <=> L-Glutamate 5-semialdehyde. L-Ornithine + 2-Oxoglutarate <=> L-Glutamate 5-semialdehyde + L-Glutamate (R00667, EC 2.6.1.13). Catalysed by ornithine--oxo-acid transaminase: Oat (125063529).
L-Glutamate 5-semialdehyde <=> L-Glutamyl 5-phosphate. L-Glutamate 5-semialdehyde + Orthophosphate + NADP+ <=> L-Glutamyl 5-phosphate + NADPH + H+ (R03313, EC 1.2.1.41). Catalysed by delta-1-pyrroline-5-carboxylate synthetase: P5CS.
L-Ornithine <=> Putrescine. L-Ornithine <=> Putrescine + CO2 (R00670, EC 4.1.1.17). Catalysed by ornithine decarboxylase: 125050124.
S-Adenosylmethioninamine + Putrescine <=> Spermidine. S-Adenosylmethioninamine + Putrescine <=> 5'-Methylthioadenosine + Spermidine (R01920, EC 2.5.1.16). Catalysed by spermidine synthase: SpdS (125052387).
sn-Glycerol 3-phosphate <=> Glycerone phosphate. sn-Glycerol 3-phosphate + NAD+ <=> Glycerone phosphate + NADH + H+ (R00842, EC 1.1.1.8). Catalysed by glycerol-3-phosphate dehydrogenase (NAD+): Gpdh1 (125063403).
sn-Glycerol 3-phosphate <=> Glycerone phosphate. sn-Glycerol 3-phosphate + FAD <=> Glycerone phosphate + FADH2 (R00848, EC 1.1.5.3). Catalysed by glycerol-3-phosphate dehydrogenase: Gpo1 (125055676).
sn-Glycerol 3-phosphate <=> 1-Acyl-sn-glycerol 3-phosphate. sn-Glycerol 3-phosphate + Acyl-CoA <=> 1-Acyl-sn-glycerol 3-phosphate + CoA (R00851, EC 2.3.1.15). Catalysed by glycerol-3-phosphate O-acyltransferase 1/2: mino (125063257); glycerol-3-phosphate O-acyltransferase 3/4: Gpat4 (125058917).
D-Ribulose 5-phosphate <=> D-Xylulose 5-phosphate (R01529, EC 5.1.3.1). Catalysed by ribulose-phosphate 3-epimerase: Rpe (125063362).
4-Hydroxy-3-polyprenylbenzoate <=> 3,4-Dihydroxy-5-polyprenylbenzoate. 4-Hydroxy-3-polyprenylbenzoate + 2 Reduced [2Fe-2S] ferredoxin + Oxygen + 2 H+ <=> 3,4-Dihydroxy-5-polyprenylbenzoate + 2 Oxidized [2Fe-2S] ferredoxin + H2O (R08770, EC 1.14.15.45). Catalysed by 4-hydroxy-3-polyprenylbenzoate 5-hydroxylase / 2-methoxy-6-polyprenylphenol 4-hydroxylase: Coq6 (125054472).
3,4-Dihydroxy-5-polyprenylbenzoate <=> 3-Methoxy-4-hydroxy-5-polyprenylbenzoate. 3,4-Dihydroxy-5-polyprenylbenzoate + S-Adenosyl-L-methionine <=> 3-Methoxy-4-hydroxy-5-polyprenylbenzoate + S-Adenosyl-L-homocysteine (R08771, EC 2.1.1.114). Catalysed by polyprenyldihydroxybenzoate methyltransferase / 3-demethylubiquinol 3-O-methyltransferase: 125051221, 125052356, 125059944.
3-Methoxy-4-hydroxy-5-polyprenylbenzoate <=> 2-Polyprenyl-6-methoxyphenol. 3-Methoxy-4-hydroxy-5-polyprenylbenzoate <=> 2-Polyprenyl-6-methoxyphenol + CO2 (R08772, EC 4.1.1.130). Catalysed by 4-hydroxy-3-methoxy-5-polyprenylbenzoate decarboxylase: Coq4 (125056261).
2-Polyprenyl-6-methoxyphenol <=> 2-Polyprenyl-6-methoxy-1,4-benzoquinone. 2-Polyprenyl-6-methoxyphenol + Oxygen <=> 2-Polyprenyl-6-methoxy-1,4-benzoquinone + H2O (R08773, EC 1.14.13.-). Catalysed by 4-hydroxy-3-polyprenylbenzoate 5-hydroxylase / 2-methoxy-6-polyprenylphenol 4-hydroxylase: Coq6.
2-Polyprenyl-6-methoxy-1,4-benzoquinone <=> 2-Polyprenyl-3-methyl-6-methoxy-1,4-benzoquinone. 2-Polyprenyl-6-methoxy-1,4-benzoquinone + S-Adenosyl-L-methionine <=> 2-Polyprenyl-3-methyl-6-methoxy-1,4-benzoquinone + S-Adenosyl-L-homocysteine (R08774). Catalysed by 2-methoxy-6-polyprenyl-1,4-benzoquinol methylase: Coq5.
2-Polyprenyl-3-methyl-6-methoxy-1,4-benzoquinone <=> 2-Polyprenyl-3-methyl-5-hydroxy-6-methoxy-1,4-benzoquinone. 2-Polyprenyl-3-methyl-6-methoxy-1,4-benzoquinone + Reduced acceptor + Oxygen <=> 2-Polyprenyl-3-methyl-5-hydroxy-6-methoxy-1,4-benzoquinone + Acceptor + H2O (R08775, EC 1.14.13.-). Catalysed by 3-demethoxyubiquinol 3-hydroxylase: Coq7.
2-Polyprenyl-3-methyl-5-hydroxy-6-methoxy-1,4-benzoquinone <=> Ubiquinone. 2-Polyprenyl-3-methyl-5-hydroxy-6-methoxy-1,4-benzoquinone + S-Adenosyl-L-methionine <=> Ubiquinone + S-Adenosyl-L-homocysteine (R08781, EC 2.1.1.64). Catalysed by polyprenyldihydroxybenzoate methyltransferase / 3-demethylubiquinol 3-O-methyltransferase: 125051221, 125052356, 125059944.
2-Polyprenyl-3-methyl-6-methoxy-1,4-benzoquinone <=> 2-Polyprenyl-3-methyl-5-hydroxy-6-methoxy-1,4-benzoquinone. 2-Polyprenyl-3-methyl-6-methoxy-1,4-benzoquinone + NADH + Oxygen <=> 2-Polyprenyl-3-methyl-5-hydroxy-6-methoxy-1,4-benzoquinone + NAD+ + H2O (R13408, EC 1.14.13.253). Catalysed by 3-demethoxyubiquinone 3-hydroxylase (NADH): Coq7.
D-Fructose 6-phosphate <=> D-Fructose 1,6-bisphosphate. ATP + D-Fructose 6-phosphate <=> ADP + D-Fructose 1,6-bisphosphate (R00756, EC 2.7.1.11). Catalysed by 6-phosphofructokinase 1: Pfk (125063322).
D-Fructose 1,6-bisphosphate <=> Glycerone phosphate + D-Glyceraldehyde 3-phosphate (R01068, EC 4.1.2.13). Catalysed by fructose-bisphosphate aldolase, class I: 125053798, Ald1 (125055742).
D-Glyceraldehyde 3-phosphate <=> Glycerone phosphate (R01015, EC 5.3.1.1). Catalysed by triosephosphate isomerase (TIM): Tpi (125050482).
D-Glyceraldehyde 3-phosphate <=> 3-Phospho-D-glyceroyl phosphate. D-Glyceraldehyde 3-phosphate + Orthophosphate + NAD+ <=> 3-Phospho-D-glyceroyl phosphate + NADH + H+ (R01061, EC 1.2.1.12). Catalysed by glyceraldehyde 3-phosphate dehydrogenase (phosphorylating): 125060782.
D-Glyceraldehyde 3-phosphate + D-Fructose 6-phosphate <=> D-Erythrose 4-phosphate + D-Xylulose 5-phosphate. D-Fructose 6-phosphate + D-Glyceraldehyde 3-phosphate <=> D-Erythrose 4-phosphate + D-Xylulose 5-phosphate (R01067, EC 2.2.1.1). Catalysed by transketolase: 125051480.
D-Glyceraldehyde 3-phosphate + Sedoheptulose 7-phosphate <=> D-Xylulose 5-phosphate + D-Ribose 5-phosphate. Sedoheptulose 7-phosphate + D-Glyceraldehyde 3-phosphate <=> D-Ribose 5-phosphate + D-Xylulose 5-phosphate (R01641, EC 2.2.1.1). Catalysed by transketolase: 125051480.
D-Ribose 5-phosphate <=> 5-Phospho-alpha-D-ribose 1-diphosphate. ATP + D-Ribose 5-phosphate <=> AMP + 5-Phospho-alpha-D-ribose 1-diphosphate (R01049, EC 2.7.6.1). Catalysed by ribose-phosphate pyrophosphokinase: 125050062, Prps (125050481).
D-Ribose 5-phosphate <=> D-Ribulose 5-phosphate (R01056, EC 5.3.1.6). Catalysed by ribose 5-phosphate isomerase A: Rpi (125061163).
D-Glyceraldehyde 3-phosphate + Sedoheptulose 7-phosphate <=> D-Erythrose 4-phosphate + D-Fructose 6-phosphate. Sedoheptulose 7-phosphate + D-Glyceraldehyde 3-phosphate <=> D-Erythrose 4-phosphate + D-Fructose 6-phosphate (R08575, EC 2.2.1.2). Catalysed by transaldolase: Taldo (125061262).
D-Fructose 6-phosphate <=> D-Fructose 1,6-bisphosphate. D-Fructose 1,6-bisphosphate + H2O <=> D-Fructose 6-phosphate + Orthophosphate (R00762, EC 3.1.3.11). Catalysed by fructose-1,6-bisphosphatase I: fbp (125050700).
2-Oxoadipate <=> Glutaryl-CoA. 2-Oxoadipate + CoA + NAD+ <=> Glutaryl-CoA + CO2 + NADH + H+ (R01933, EC 1.2.1.-). Catalysed by dihydrolipoyl dehydrogenase: DLDH; 2-oxoglutarate dehydrogenase E2 component (dihydrolipoamide succinyltransferase): 125058106, 125058322; 2-oxoadipate dehydrogenase E1 component: 125057796.
Glutaryl-CoA <=> Crotonoyl-CoA. Glutaryl-CoA + Electron-transferring flavoprotein <=> Crotonoyl-CoA + Reduced electron-transferring flavoprotein + CO2 (R02488, EC 1.3.8.6). Catalysed by glutaryl-CoA dehydrogenase: 125048899.
L-2-Aminoadipate 6-semialdehyde <=> N6-(L-1,3-Dicarboxypropyl)-L-lysine. N6-(L-1,3-Dicarboxypropyl)-L-lysine + NAD+ + H2O <=> L-Glutamate + L-2-Aminoadipate 6-semialdehyde + NADH + H+ (R02313, EC 1.5.1.9). Catalysed by alpha-aminoadipic semialdehyde synthase: LKRSDH (125052192).
N6-(L-1,3-Dicarboxypropyl)-L-lysine <=> L-Lysine. N6-(L-1,3-Dicarboxypropyl)-L-lysine + NADP+ + H2O <=> L-Lysine + 2-Oxoglutarate + NADPH + H+ (R00716, EC 1.5.1.8). Catalysed by alpha-aminoadipic semialdehyde synthase: LKRSDH.
L-2-Aminoadipate <=> L-2-Aminoadipate 6-semialdehyde. L-2-Aminoadipate 6-semialdehyde + NAD+ + H2O <=> L-2-Aminoadipate + NADH + H+ (R03102, EC 1.2.1.31). Catalysed by aldehyde dehydrogenase family 7 member A1: Aldh7A1.
L-2-Aminoadipate <=> L-2-Aminoadipate 6-semialdehyde. L-2-Aminoadipate 6-semialdehyde + NADP+ + H2O <=> L-2-Aminoadipate + NADPH + H+ (R03103, EC 1.2.1.31). Catalysed by aldehyde dehydrogenase family 7 member A1: Aldh7A1.
Cephalosporin C <=> (7R)-7-(5-Carboxy-5-oxopentanoyl)aminocephalosporinate. Cephalosporin C + H2O + Oxygen <=> (7R)-7-(5-Carboxy-5-oxopentanoyl)aminocephalosporinate + Ammonia + Hydrogen peroxide (R07400, EC 1.4.3.3). Catalysed by D-amino-acid oxidase: Daao2 (125050158).
S-Adenosyl-L-methionine <=> S-Adenosylmethioninamine. S-Adenosyl-L-methionine + H+ <=> S-Adenosylmethioninamine + CO2 (R00178, EC 4.1.1.50). Catalysed by S-adenosylmethionine decarboxylase: SamDC (125060803).
L-Arginine <=> Urea + L-Ornithine. L-Arginine + H2O <=> L-Ornithine + Urea (R00551, EC 3.5.3.1). Catalysed by arginase: arg (125056200).
L-Arginine <=> L-Citrulline. 2 L-Arginine + 4 Oxygen + 3 NADPH + 3 H+ <=> 2 Nitric oxide + 2 L-Citrulline + 3 NADP+ + 4 H2O (R00557, EC 1.14.13.39). Catalysed by nitric-oxide synthase, brain: NOS1 (125049457), Nos (125049759).
Isocitrate <=> 2-Oxoglutarate. Isocitrate + NAD+ <=> 2-Oxoglutarate + CO2 + NADH + H+ (R00709, EC 1.1.1.41). Catalysed by isocitrate dehydrogenase (NAD+): Idh3a (125050646), Idh3g (125055142), Idh3b (125063532).
Isocitrate <=> Oxalosuccinate. Isocitrate + NADP+ <=> Oxalosuccinate + NADPH + H+ (R01899, EC 1.1.1.42). Catalysed by isocitrate dehydrogenase: Idh (125052944), 125061752.
Oxalosuccinate <=> 2-Oxoglutarate. Oxalosuccinate <=> 2-Oxoglutarate + CO2 (R00268, EC 1.1.1.42). Catalysed by isocitrate dehydrogenase: Idh, 125061752.
(S)-Malate <=> Fumarate. (S)-Malate <=> Fumarate + H2O (R01082, EC 4.2.1.2). Catalysed by fumarate hydratase, class II: 125060507.
D-Glucose 1-phosphate <=> alpha-D-Glucose 6-phosphate (R00959, EC 5.4.2.2). Catalysed by phosphoglucomutase: Pgm1 (125060796); phosphoglucomutase / phosphopentomutase: Pgm2a (125051139).
alpha-D-Glucose 6-phosphate <=> beta-D-Glucose 6-phosphate (R02739, EC 5.1.3.15, 5.3.1.9). Catalysed by glucose-6-phosphate 1-epimerase: 125059976; glucose-6-phosphate isomerase: Pgi (125050185).
beta-D-Glucose 6-phosphate <=> D-Glucono-1,5-lactone 6-phosphate. beta-D-Glucose 6-phosphate + NADP+ <=> D-Glucono-1,5-lactone 6-phosphate + NADPH + H+ (R02736, EC 1.1.1.363, 1.1.1.49). Catalysed by glucose-6-phosphate 1-dehydrogenase: Zw (125053025).
D-Glucono-1,5-lactone 6-phosphate <=> 6-Phospho-D-gluconate. D-Glucono-1,5-lactone 6-phosphate + H2O <=> 6-Phospho-D-gluconate (R02035, EC 3.1.1.31). Catalysed by 6-phosphogluconolactonase: 6pgl (125052891).
6-Phospho-D-gluconate <=> D-Ribulose 5-phosphate. 6-Phospho-D-gluconate + NADP+ <=> D-Ribulose 5-phosphate + CO2 + NADPH + H+ (R01528, EC 1.1.1.44). Catalysed by 6-phosphogluconate dehydrogenase: Pgd (125062244).
6-Phospho-D-gluconate <=> D-Ribulose 5-phosphate. 6-Phospho-D-gluconate + NAD+ <=> D-Ribulose 5-phosphate + CO2 + NADH + H+ (R10221, EC 1.1.1.343). Catalysed by 6-phosphogluconate dehydrogenase: Pgd.
beta-D-Glucose 6-phosphate <=> D-Glucono-1,5-lactone 6-phosphate. beta-D-Glucose 6-phosphate + NAD+ <=> D-Glucono-1,5-lactone 6-phosphate + NADH + H+ (R10907, EC 1.1.1.363). Catalysed by glucose-6-phosphate 1-dehydrogenase: Zw.
alpha-D-Glucose 6-phosphate <=> beta-D-Fructose 6-phosphate (R02740, EC 5.3.1.9). Catalysed by glucose-6-phosphate isomerase: Pgi.
alpha-D-Glucose 6-phosphate <=> D-Fructose 6-phosphate (R13199, EC 5.3.1.9). Catalysed by glucose-6-phosphate isomerase: Pgi.
D-Glucose 1-phosphate <=> D-Glucose 6-phosphate (R08639, EC 5.4.2.2). Catalysed by phosphoglucomutase: Pgm1.
D-Glucose 6-phosphate <=> D-Glucose. ATP + D-Glucose <=> ADP + D-Glucose 6-phosphate (R00299, EC 2.7.1.1). Catalysed by hexokinase: Hex-A (125063007).
D-Glucose <=> D-Glucono-1,5-lactone. D-Glucose + Quinone <=> D-Glucono-1,5-lactone + Hydroquinone (R00305, EC 1.1.5.9). Catalysed by glucose 1-dehydrogenase (FAD, quinone): 125053509, Gld (125053750), 125053935, 125054064.
D-Glucose 6-phosphate <=> D-Fructose 6-phosphate (R00771, EC 5.3.1.9). Catalysed by glucose-6-phosphate isomerase: Pgi.
D-Glucose 6-phosphate <=> 1D-myo-Inositol 3-phosphate (R07324, EC 5.5.1.4). Catalysed by myo-inositol-1-phosphate synthase: Inos (125060942).
1D-myo-Inositol 3-phosphate <=> myo-Inositol. 1D-myo-Inositol 3-phosphate + H2O <=> myo-Inositol + Orthophosphate (R01187, EC 3.1.3.25). Catalysed by myo-inositol-1(or 4)-monophosphatase: 125057686.
Starch <=> D-Glucose 1-phosphate. Starch + Orthophosphate <=> Amylose + D-Glucose 1-phosphate (R02111, EC 2.4.1.1). Catalysed by glycogen phosphorylase: Glyp (125059593).
Starch <=> Maltose + Dextrin. Starch <=> Dextrin + Maltose (R02112, EC 3.2.1.1). Catalysed by alpha-amylase: 125053865, 125059232.
Maltodextrin <=> Maltose. Maltodextrin + H2O <=> Maltose (R11262, EC 3.2.1.1). Catalysed by alpha-amylase: 125053865, 125059232.
alpha,alpha-Trehalose <=> D-Glucose. alpha,alpha-Trehalose + H2O <=> 2 D-Glucose (R00010, EC 3.2.1.28). Catalysed by alpha,alpha-trehalase: 125057749, 125057751, Treh-2 (125059354).
Succinate <=> Succinyl-CoA. GTP + Succinate + CoA <=> GDP + Orthophosphate + Succinyl-CoA (R00432, EC 6.2.1.4). Catalysed by succinyl-CoA synthetase alpha subunit: Scsalpha1 (125053489); succinyl-CoA synthetase beta subunit: ScsbetaG (125056016), ScsbetaA (125061743).
Succinate <=> Succinyl-CoA. ITP + Succinate + CoA <=> IDP + Orthophosphate + Succinyl-CoA (R00727, EC 6.2.1.4). Catalysed by succinyl-CoA synthetase alpha subunit: Scsalpha1; succinyl-CoA synthetase beta subunit: ScsbetaG, ScsbetaA.
Succinate <=> Fumarate. Quinone + Succinate <=> Hydroquinone + Fumarate (R02164, EC 1.3.5.1). Catalysed by succinate dehydrogenase (ubiquinone) flavoprotein subunit: SdhA (125060688), 125062867; succinate dehydrogenase (ubiquinone) iron-sulfur subunit: 125051795, SdhB (125063492); succinate dehydrogenase (ubiquinone) cytochrome b560 subunit: 125052452; succinate dehydrogenase (ubiquinone) membrane anchor subunit: SdhD (125054403).
L-Threonine <=> Glycine. L-Threonine <=> Glycine + Acetaldehyde (R00751, EC 4.1.2.48). Catalysed by threonine aldolase: 125057687.
L-Threonine <=> 2-Oxobutanoate. L-Threonine <=> 2-Oxobutanoate + Ammonia (R00996, EC 4.3.1.19). Catalysed by threonine dehydratase: 125054418, 125054424, 125054426, 125054428, 125054429.
Fe-coproporphyrin III <=> Coproporphyrin III. Fe-coproporphyrin III + 2 H+ <=> Coproporphyrin III + Fe2+ (R11329, EC 4.99.1.9). Catalysed by protoporphyrin/coproporphyrin ferrochelatase: FeCH.
Aminofructose 6-phosphate <=> Iminoerythrose 4-phosphate. Aminofructose 6-phosphate + D-Ribose 5-phosphate <=> Iminoerythrose 4-phosphate + Sedoheptulose 7-phosphate (R06590, EC 2.2.1.1). Catalysed by transketolase: 125051480.
AMP <=> ADP. ATP + AMP <=> 2 ADP (R00127, EC 2.7.4.3). Catalysed by adenylate kinase: Ak1 (125051188), Ak2 (125059491); adenylate kinase: Ak6 (125059983).
AMP <=> IMP. AMP + H2O <=> IMP + Ammonia (R00181, EC 3.5.4.6). Catalysed by AMP deaminase: 125054589, 125054591.
IMP <=> 1-(5'-Phosphoribosyl)-5-formamido-4-imidazolecarboxamide. IMP + H2O <=> 1-(5'-Phosphoribosyl)-5-formamido-4-imidazolecarboxamide (R01127, EC 3.5.4.10). Catalysed by phosphoribosylaminoimidazolecarboxamide formyltransferase / IMP cyclohydrolase: 125063348.
IMP <=> Xanthosine 5'-phosphate. IMP + NAD+ + H2O <=> Xanthosine 5'-phosphate + NADH + H+ (R01130, EC 1.1.1.205). Catalysed by IMP dehydrogenase: ras (125057785).
Xanthosine 5'-phosphate <=> Xanthosine. Xanthosine 5'-phosphate + H2O <=> Xanthosine + Orthophosphate (R02719, EC 3.1.3.5). Catalysed by 5'-nucleotidase: 125050132, Nt5b (125062361).
Xanthosine <=> Xanthine. Xanthosine + Orthophosphate <=> Xanthine + alpha-D-Ribose 1-phosphate (R02297, EC 2.4.2.1). Catalysed by purine-nucleoside phosphorylase: 125048645.
AMP <=> ADP. Nucleoside triphosphate + AMP <=> NDP + ADP (R00333, EC 2.7.4.10). Catalysed by nucleoside-triphosphate--adenylate kinase: Ak3 (125055785).
L-Asparagine <=> L-Aspartate. L-Asparagine + H2O <=> L-Aspartate + Ammonia (R00485, EC 3.5.1.1). Catalysed by L-asparaginase / beta-aspartyl-peptidase: 125049288.
Sulfate <=> Adenylyl sulfate. ATP + Sulfate <=> Diphosphate + Adenylyl sulfate (R00529, EC 2.7.7.4). Catalysed by 3'-phosphoadenosine 5'-phosphosulfate synthase: Papss (125051093).
L-Asparagine <=> L-Aspartate. ATP + L-Aspartate + L-Glutamine + H2O <=> AMP + Diphosphate + L-Asparagine + L-Glutamate (R00578, EC 6.3.5.4). Catalysed by asparagine synthase (glutamine-hydrolysing): AsnS (125059151).
N-Acetylornithine <=> L-Ornithine. N-Acetylornithine + H2O <=> Acetate + L-Ornithine (R00669, EC 3.5.1.14). Catalysed by aminoacylase: 125052354, 125057936.
(S)-Lactate <=> Pyruvate. (S)-Lactate + NAD+ <=> Pyruvate + NADH + H+ (R00703, EC 1.1.1.27). Catalysed by L-lactate dehydrogenase: Ldh (125062438).
Ethanol <=> Acetaldehyde. Ethanol + NADP+ <=> Acetaldehyde + NADPH + H+ (R00746, EC 1.1.1.2). Catalysed by alcohol dehydrogenase (NADP+): 125052377, 125052391.
Ethanol <=> Acetaldehyde. Ethanol + NAD+ <=> Acetaldehyde + NADH + H+ (R00754, EC 1.1.1.1). Catalysed by S-(hydroxymethyl)glutathione dehydrogenase / alcohol dehydrogenase: Fdh (125057151).
5-Phosphoribosylamine <=> 5-Phospho-alpha-D-ribose 1-diphosphate. 5-Phosphoribosylamine + Diphosphate + L-Glutamate <=> L-Glutamine + 5-Phospho-alpha-D-ribose 1-diphosphate + H2O (R01072, EC 2.4.2.14). Catalysed by amidophosphoribosyltransferase: 125063528.
L-Leucine <=> 4-Methyl-2-oxopentanoate. L-Leucine + 2-Oxoglutarate <=> 4-Methyl-2-oxopentanoate + L-Glutamate (R01090, EC 2.6.1.42). Catalysed by branched-chain amino acid aminotransferase: Bcat.
Butanoyl-CoA <=> Crotonoyl-CoA. Butanoyl-CoA + FAD <=> FADH2 + Crotonoyl-CoA (R01175, EC 1.3.3.6, 1.3.8.1, 1.3.8.7). Catalysed by acyl-CoA oxidase: 125054536, Acox3, ACOX1, 125059651, 125059797, 125059913; butyryl-CoA dehydrogenase: Arc42 (125054129); acyl-CoA dehydrogenase: Mcad (125062195); short-chain 2-methylacyl-CoA dehydrogenase: Acade (125052302).
alpha-D-Glucose <=> beta-D-Glucose (R01602, EC 5.1.3.3). Catalysed by aldose 1-epimerase: 125056543.
beta-D-Glucose <=> beta-D-Glucose 6-phosphate. ATP + beta-D-Glucose <=> ADP + beta-D-Glucose 6-phosphate (R01600, EC 2.7.1.1). Catalysed by hexokinase: Hex-A.
beta-D-Glucose <=> beta-D-Glucose 6-phosphate. beta-D-Glucose + ADP <=> beta-D-Glucose 6-phosphate + AMP (R09086, EC 2.7.1.147). Catalysed by ADP-dependent glucokinase: 125051647.
alpha-D-Glucose <=> alpha-D-Glucose 6-phosphate. ATP + alpha-D-Glucose <=> ADP + alpha-D-Glucose 6-phosphate (R01786, EC 2.7.1.1). Catalysed by hexokinase: Hex-A.
(S)-3-Hydroxybutanoyl-CoA <=> Acetoacetyl-CoA. (S)-3-Hydroxybutanoyl-CoA + NAD+ <=> Acetoacetyl-CoA + NADH + H+ (R01975, EC 1.1.1.35). Catalysed by 3-hydroxyacyl-CoA dehydrogenase: 3HCD (125060610), 125060611.
2-Hexaprenyl-3-methyl-5-hydroxy-6-methoxy-1,4-benzoquinone <=> Ubiquinone-6. 2-Hexaprenyl-3-methyl-5-hydroxy-6-methoxy-1,4-benzoquinone + S-Adenosyl-L-methionine <=> Ubiquinone-6 + S-Adenosyl-L-homocysteine (R02175, EC 2.1.1.64). Catalysed by polyprenyldihydroxybenzoate methyltransferase / 3-demethylubiquinol 3-O-methyltransferase: 125051221, 125052356, 125059944.
Bilirubin <=> Bilirubin beta-diglucuronide. 2 UDP-glucuronate + Bilirubin <=> 2 UDP + Bilirubin beta-diglucuronide (R02389, EC 2.4.1.17). Catalysed by glucuronosyltransferase: 125049093, 125049132, 125049204, 125049209, UGT47A1 (125052357), 125054123, UGT44A1 (125057277), 125058169.
Bilirubin beta-diglucuronide <=> D-Urobilinogen. Bilirubin beta-diglucuronide + 2 H2O + 3 Reduced acceptor <=> D-Urobilinogen + 2 D-Glucuronate + 3 Acceptor (R04979, EC 3.2.1.31). Catalysed by beta-glucuronidase: 125049246.
Bilirubin <=> Biliverdin. Bilirubin + NAD+ <=> Biliverdin + NADH + H+ (R02391, EC 1.3.1.24). Catalysed by biliverdin reductase / flavin reductase: 125054450.
Bilirubin <=> Biliverdin. Bilirubin + NADP+ <=> Biliverdin + NADPH + H+ (R02393, EC 1.3.1.24). Catalysed by biliverdin reductase / flavin reductase: 125054450.
Long-chain acyl-CoA <=> Long-chain alcohol. Long-chain acyl-CoA + 2 NADPH + 2 H+ <=> Long-chain alcohol + 2 NADP+ + CoA (R10104, EC 1.2.1.84). Catalysed by alcohol-forming fatty acyl-CoA reductase: 125051154, 125054301, 125055090, 125055224, 125055290, 125055362, 125055553, 125055615, 125055616, 125055617, 125055618, 125055619, 125055620, 125062702.
(S)-3-Hydroxybutanoyl-CoA <=> Crotonoyl-CoA. (S)-3-Hydroxybutanoyl-CoA <=> Crotonoyl-CoA + H2O (R03026, EC 4.2.1.17). Catalysed by enoyl-CoA hydratase: Echs1 (125057894); enoyl-CoA hydratase / long-chain 3-hydroxyacyl-CoA dehydrogenase: Mtpalpha (125056541).
(S)-2-Methylbutanoyl-CoA <=> 2-Methylbut-2-enoyl-CoA. (S)-2-Methylbutanoyl-CoA + Acceptor <=> 2-Methylbut-2-enoyl-CoA + Reduced acceptor (R03172, EC 1.3.8.1, 1.3.8.5, 1.3.8.7). Catalysed by butyryl-CoA dehydrogenase: Arc42; acyl-CoA dehydrogenase: Mcad; short-chain 2-methylacyl-CoA dehydrogenase: Acade.
Links (S)-2-Methylbutanoyl-CoA and CoA. (S)-2-Methylbutanoyl-CoA + Enzyme N6-(dihydrolipoyl)lysine <=> CoA + [Dihydrolipoyllysine-residue (2-methylpropanoyl)transferase] S-(2-methylbutanoyl)dihydrolipoyllysine (R03174, EC 2.3.1.168). Catalysed by 2-oxoisovalerate dehydrogenase E2 component (dihydrolipoyl transacylase): Dbct (125056012).
(2E,6E)-Farnesol <=> 2-trans,6-trans-Farnesal. (2E,6E)-Farnesol + NADP+ <=> 2-trans,6-trans-Farnesal + NADPH + H+ (R03264, EC 1.1.1.216). Catalysed by NADP+-dependent farnesol dehydrogenase: 125054008.
5-Phosphoribosylamine <=> 5'-Phosphoribosylglycinamide. ATP + 5-Phosphoribosylamine + Glycine <=> ADP + Orthophosphate + 5'-Phosphoribosylglycinamide (R04144, EC 6.3.4.13). Catalysed by phosphoribosylamine--glycine ligase / phosphoribosylglycinamide formyltransferase / phosphoribosylformylglycinamidine cyclo-ligase: Gart (125049227).
5'-Phosphoribosylglycinamide <=> 5'-Phosphoribosyl-N-formylglycinamide. 10-Formyltetrahydrofolate + 5'-Phosphoribosylglycinamide <=> Tetrahydrofolate + 5'-Phosphoribosyl-N-formylglycinamide (R04325, EC 2.1.2.2). Catalysed by phosphoribosylamine--glycine ligase / phosphoribosylglycinamide formyltransferase / phosphoribosylformylglycinamidine cyclo-ligase: Gart.
5'-Phosphoribosyl-N-formylglycinamide <=> 2-(Formamido)-N1-(5'-phosphoribosyl)acetamidine. ATP + 5'-Phosphoribosyl-N-formylglycinamide + L-Glutamine + H2O <=> ADP + Orthophosphate + 2-(Formamido)-N1-(5'-phosphoribosyl)acetamidine + L-Glutamate (R04463, EC 6.3.5.3). Catalysed by phosphoribosylformylglycinamidine synthase: Pfas (125055773).
2-(Formamido)-N1-(5'-phosphoribosyl)acetamidine <=> Aminoimidazole ribotide. ATP + 2-(Formamido)-N1-(5'-phosphoribosyl)acetamidine <=> ADP + Orthophosphate + Aminoimidazole ribotide (R04208, EC 6.3.3.1). Catalysed by phosphoribosylamine--glycine ligase / phosphoribosylglycinamide formyltransferase / phosphoribosylformylglycinamidine cyclo-ligase: Gart.
1-(5-Phospho-D-ribosyl)-5-amino-4-imidazolecarboxylate <=> Aminoimidazole ribotide. 1-(5-Phospho-D-ribosyl)-5-amino-4-imidazolecarboxylate <=> Aminoimidazole ribotide + CO2 (R04209, EC 4.1.1.21). Catalysed by phosphoribosylaminoimidazole carboxylase / phosphoribosylaminoimidazole-succinocarboxamide synthase: Paics (125063530).
1-(5-Phospho-D-ribosyl)-5-amino-4-imidazolecarboxylate <=> 1-(5'-Phosphoribosyl)-5-amino-4-(N-succinocarboxamide)-imidazole. ATP + 1-(5-Phospho-D-ribosyl)-5-amino-4-imidazolecarboxylate + L-Aspartate <=> ADP + Orthophosphate + 1-(5'-Phosphoribosyl)-5-amino-4-(N-succinocarboxamide)-imidazole (R04591, EC 6.3.2.6). Catalysed by phosphoribosylaminoimidazole carboxylase / phosphoribosylaminoimidazole-succinocarboxamide synthase: Paics.
1-(5'-Phosphoribosyl)-5-amino-4-(N-succinocarboxamide)-imidazole <=> 1-(5'-Phosphoribosyl)-5-amino-4-imidazolecarboxamide. 1-(5'-Phosphoribosyl)-5-amino-4-(N-succinocarboxamide)-imidazole <=> Fumarate + 1-(5'-Phosphoribosyl)-5-amino-4-imidazolecarboxamide (R04559, EC 4.3.2.2). Catalysed by adenylosuccinate lyase: Adsl (125050899).
1-(5'-Phosphoribosyl)-5-amino-4-imidazolecarboxamide <=> 1-(5'-Phosphoribosyl)-5-formamido-4-imidazolecarboxamide. 10-Formyltetrahydrofolate + 1-(5'-Phosphoribosyl)-5-amino-4-imidazolecarboxamide <=> Tetrahydrofolate + 1-(5'-Phosphoribosyl)-5-formamido-4-imidazolecarboxamide (R04560, EC 2.1.2.3). Catalysed by phosphoribosylaminoimidazolecarboxamide formyltransferase / IMP cyclohydrolase: 125063348.
(2S,3S)-3-Hydroxy-2-methylbutanoyl-CoA <=> 2-Methylacetoacetyl-CoA. (2S,3S)-3-Hydroxy-2-methylbutanoyl-CoA + NAD+ <=> 2-Methylacetoacetyl-CoA + NADH + H+ (R04203, EC 1.1.1.178, 1.1.1.35). Catalysed by 3-hydroxyacyl-CoA dehydrogenase: 3HCD, 125060611; 3-hydroxyacyl-CoA dehydrogenase / 3-hydroxy-2-methylbutyryl-CoA dehydrogenase: 125053857, scu (125062863).
(2S,3S)-3-Hydroxy-2-methylbutanoyl-CoA <=> 2-Methylbut-2-enoyl-CoA. (2S,3S)-3-Hydroxy-2-methylbutanoyl-CoA <=> 2-Methylbut-2-enoyl-CoA + H2O (R04204, EC 4.2.1.17). Catalysed by enoyl-CoA hydratase: Echs1; enoyl-CoA hydratase / long-chain 3-hydroxyacyl-CoA dehydrogenase: Mtpalpha.
1,7-Dimethylxanthine <=> 1,7-Dimethyluric acid. 1,7-Dimethylxanthine + Oxygen + H2O <=> 1,7-Dimethyluric acid + Hydrogen peroxide (R07977, EC 1.17.3.2). Catalysed by xanthine dehydrogenase/oxidase: 125050950, ry (125051052), 125051626, 125051627, 125051634, 125051675, 125051750, 125052023, 125052682.
alpha-D-Glucose <=> alpha-D-Glucose 6-phosphate. alpha-D-Glucose + ADP <=> alpha-D-Glucose 6-phosphate + AMP (R09085, EC 2.7.1.147). Catalysed by ADP-dependent glucokinase: 125051647.
Very-long-chain (3R)-3-hydroxyacyl-CoA <=> Very-long-chain 3-oxoacyl-CoA. Very-long-chain (3R)-3-hydroxyacyl-CoA + NADP+ <=> Very-long-chain 3-oxoacyl-CoA + NADPH + H+ (R10826, EC 1.1.1.330). Catalysed by 17beta-estradiol 17-dehydrogenase / very-long-chain 3-oxoacyl-CoA reductase: spidey (125058465).
Very-long-chain (3R)-3-hydroxyacyl-CoA <=> Very-long-chain trans-2,3-dehydroacyl-CoA. Very-long-chain (3R)-3-hydroxyacyl-CoA <=> Very-long-chain trans-2,3-dehydroacyl-CoA + H2O (R10827, EC 4.2.1.134). Catalysed by very-long-chain (3R)-3-hydroxyacyl-CoA dehydratase: Hacd2 (125050492), Hacd1 (125061812).
Very-long-chain trans-2,3-dehydroacyl-CoA <=> Very-long-chain acyl-CoA. Very-long-chain acyl-CoA + NADP+ <=> Very-long-chain trans-2,3-dehydroacyl-CoA + NADPH + H+ (R10828, EC 1.3.1.93). Catalysed by very-long-chain enoyl-CoA reductase: Sc2 (125050998).
UDP-glucose <=> D-Glucose 1-phosphate. UTP + D-Glucose 1-phosphate <=> Diphosphate + UDP-glucose (R00289, EC 2.7.7.9). Catalysed by UTP--glucose-1-phosphate uridylyltransferase: UGP (125053774).
UDP-glucose <=> Amylose. UDP-glucose + Amylose <=> UDP + Amylose (R00292, EC 2.4.1.11). Catalysed by glycogen synthase: GlyS (125055263).
D-Fructose <=> D-Fructose 6-phosphate. ATP + D-Fructose <=> ADP + D-Fructose 6-phosphate (R00760, EC 2.7.1.1). Catalysed by hexokinase: Hex-A.
Sucrose <=> D-Fructose. Sucrose + H2O <=> D-Fructose + D-Glucose (R00801, EC 3.2.1.20). Catalysed by alpha-glucosidase: 125050883, 125056250, 125056253, 125060167, 125060519.
UDP-glucose <=> alpha,alpha'-Trehalose 6-phosphate. UDP-glucose + alpha-D-Glucose 6-phosphate <=> UDP + alpha,alpha'-Trehalose 6-phosphate (R02737, EC 2.4.1.15). Catalysed by trehalose 6-phosphate synthase/phosphatase: Tps1 (125052683).
alpha,alpha'-Trehalose 6-phosphate <=> alpha,alpha-Trehalose. alpha,alpha'-Trehalose 6-phosphate + H2O <=> alpha,alpha-Trehalose + Orthophosphate (R02778, EC 3.1.3.12). Catalysed by trehalose 6-phosphate synthase/phosphatase: Tps1.
(S)-3-Methyl-2-oxopentanoic acid + Enzyme N6-(lipoyl)lysine <=> [Dihydrolipoyllysine-residue (2-methylpropanoyl)transferase] S-(2-methylbutanoyl)dihydrolipoyllysine + CO2 (R04225, EC 1.2.4.4). Catalysed by 2-oxoisovalerate dehydrogenase E1 component subunit alpha: BckdhA (125052502); 2-oxoisovalerate dehydrogenase E1 component subunit beta: BckdhB (125053247).
Enzyme N6-(dihydrolipoyl)lysine + NAD+ <=> Enzyme N6-(lipoyl)lysine + NADH + H+ (R07618, EC 1.8.1.4). Catalysed by dihydrolipoyl dehydrogenase: DLDH.

Other genes on the map:
125057105: putative inositol monophosphatase 3 isoform X1 [K15759; EC 3.1.3.7]

Name of this pathway: Biosynthesis of secondary metabolites - Pieris napi (green-veined white)
KEGG pathway pnap01110

Modules complete in this genome:
C10-C20 isoprenoid biosynthesis, non-plant eukaryotes (M00367)
